# S-Adenosyl-L-Methionine Biosynthesis (SMP0409085)

Organism: Bradyrhizobium elkanii USDA 76
Category: Metabolite Pathway / Metabolic
Propagated by homology from SMP0000857

## Summary
S-adenosyl-L-methionine biosynthesis(SAM) is synthesized in the cytosol of the cell from L-methionine and ATP. This reaction is catalyzed by methionine adenosyltransferase. L methione is taken up from the environment through a complex reaction coupled transport and then proceeds too synthesize the s adenosylmethionine through a adenosylmethionine synthase. S-adenosylmethionine then interacts with a hydrogen ion through an adenosylmethionine decarboxylase resulting in a carbon dioxide and a S-adenosyl 3-methioninamine. This compound interacts with a putrescine through a spermidine synthase resulting in a spermidine, a hydrogen ion and a S-methyl-5'-thioadenosine. The latter compound is degraded by interacting with a water molecule through a 5' methylthioadenosine nucleosidase resulting in an adenine and a S-methylthioribose which is then release into the environment